De Novo Triacylglycerol Biosynthesis TG(19:0/21:0/i-13:0) (SMP0105235, PW106276)

Organism: Rattus norvegicus
Category: Metabolic

Description:
A triglyceride (TG, triacylglycerol, TAG, or triacylglyceride) is an ester derived from glycerol and three fatty acids. Triglycerides are the main constituents of body fat in humans and other animals, as well as vegetable fat. They are also present in the blood to enable the bidirectional transference of adipose fat and blood glucose from the liver, and are a major component of human skin oils (Wikipedia). De novo biosynthesis of triglycerides is also known as the phosphatidic acid pathway, and it is mainly associated with the liver and adipose tissue. All membrane-localized enzymes are coloured dark green in the image. First, dihydroxyacetone phosphate (or glycerone phosphate) from glycolysis is used by the cytosolic enzyme glycerol-3-phosphate dehydrogenase [NAD(+)] to synthesize sn-glycerol 3-phosphate. Second, the mitochondrial outer membrane enzyme glycerol-3-phosphate acyltransferase esterifies an acyl-group to the sn-1 position of sn-glycerol 3-phosphate to form 1-acyl-sn-glycerol 3-phosphate (lysophosphatidic acid or LPA). The next three steps are localized to the endoplasmic reticulum membrane. The enzyme 1-acyl-sn-glycerol-3-phosphate acyltransferase converts LPA into phosphatidic acid (1,2-diacyl-sn-glycerol 3-phosphate) by esterifying an acyl-group to the sn-2 position of the glycerol backbone. Next, magnesium-dependent phosphatidate phosphatase catalyzes the conversion of phosphatidic acid into diacylglycerol. Last, the enzyme diacylglycerol O-acyltransferase synthesizes triacylglycerol from diacylglycerol and a fatty acyl-CoA.

Proteins:
Glycerol-3-phosphate dehydrogenase [NAD(+)] (Gpd1l, D3ZAP9); Glycerol-3-phosphate acyltransferase 2, mitochondrial (Gpat2, D3ZI76); 1-acylglycerol-3-phosphate O-acyltransferase 1; Lipin 2; Diacylglycerol O-acyltransferase 1 (Dgat1, Q9ERM3)

Metabolites:
Coenzyme A; DG(19:0/21:0/0:0); Dihydroxyacetone phosphate; Glycerol 3-phosphate; Heneicosanoyl-CoA; Hydrogen Ion; Isotridecanoyl-CoA; LPA(19:0/0:0); NAD; NADH; Nonadecanoyl-CoA; PA(19:0/21:0); Phosphate; TG(19:0/21:0/i-13:0); Water

Steps:
1. NADH + Dihydroxyacetone phosphate + Hydrogen Ion => NAD + Glycerol 3-phosphate; enzyme: Glycerol-3-phosphate dehydrogenase [NAD(+)], cytoplasmic (Gpd1l)
2. Nonadecanoyl-CoA + Glycerol 3-phosphate => Coenzyme A + LPA(19:0/0:0); enzyme: Glycerol-3-phosphate acyltransferase 2, mitochondrial (Gpat2)
3. Transport: LPA(19:0/0:0) [Mitochondrial Outer Membrane] => LPA(19:0/0:0) [Endoplasmic Reticulum Membrane]
4. Heneicosanoyl-CoA + LPA(19:0/0:0) => Coenzyme A + PA(19:0/21:0); enzyme: 1-acylglycerol-3-phosphate O-acyltransferase 1
5. Water + PA(19:0/21:0) => DG(19:0/21:0/0:0) + Phosphate; enzyme: Lipin 2
6. DG(19:0/21:0/0:0) + Isotridecanoyl-CoA => TG(19:0/21:0/i-13:0) + Coenzyme A; enzyme: Diacylglycerol O-acyltransferase (Dgat1)

Linked pathways:
Glycolysis via Dihydroxyacetone phosphate